Cardiolipin Biosynthesis CL(18:2(9Z,11Z)/20:4(5Z,8Z,11Z,14Z)/18:2(9Z,12Z)/18:1(9Z)) (SMP0216616)

Organism: Homo sapiens
Category: Metabolite Pathway / Metabolic

Summary
Cardiolipin (CL) is an important component of the inner mitochondrial membrane where it constitutes about 20% of the total lipid composition. It is essential for the optimal function of numerous enzymes that are involved in mitochondrial energy metabolism (Wikipedia). Cardiolipin biosynthesis occurs mainly in the mitochondria, but there also exists an alternative synthesis route for CDP-diacylglycerol that takes place in the endoplasmic reticulum. This second route may supplement this pathway. All membrane-localized enzymes are coloured dark green in the image. First, dihydroxyacetone phosphate (or glycerone phosphate) from glycolysis is used by the cytosolic enzyme glycerol-3-phosphate dehydrogenase [NAD(+)] to synthesize sn-glycerol 3-phosphate. Second, the mitochondrial outer membrane enzyme glycerol-3-phosphate acyltransferase esterifies an acyl-group to the sn-1 position of sn-glycerol 3-phosphate to form 1-acyl-sn-glycerol 3-phosphate (lysophosphatidic acid or LPA). Third, the enzyme 1-acyl-sn-glycerol-3-phosphate acyltransferase converts LPA into phosphatidic acid (PA or 1,2-diacyl-sn-glycerol 3-phosphate) by esterifying an acyl-group to the sn-2 position of the glycerol backbone. PA is then transferred to the inner mitochondrial membrane to continue cardiolipin synthesis. Fourth, magnesium-dependent phosphatidate cytidylyltransferase catalyzes the conversion of PA into CDP-diacylglycerol. Fifth, CDP-diacylglycerol--glycerol-3-phosphate 3-phosphatidyltransferase synthesizes phosphatidylglycerophosphate (PGP). Sixth, phosphatidylglycerophosphatase and protein-tyrosine phosphatase dephosphorylates PGP to form phosphatidylglycerol (PG). Last, cardiolipin synthase catalyzes the synthesis of cardiolipin by transferring a phosphatidyl group from a second CDP-diacylglycerol to PG. It requires a divalent metal cation cofactor.

References
PMID 16678169, PMID 21173190, PMID 22409430, PMID 16460752, PMID 24549054, PMID 7772607, PMID 14702039, PMID 17974005